A KEGG organism pathway
Organism: Elizabethkingia miricola (Prokaryotes > Bacteria > Bacteroidota > Elizabethkingia)
Derived from the reference map by orthology, which does not show that the pathway is active here.

Reaction sequence 1:
Step 1: beta-D-Glucose 6-phosphate => D-Glucono-1,5-lactone 6-phosphate. beta-D-Glucose 6-phosphate + NADP+ <=> D-Glucono-1,5-lactone 6-phosphate + NADPH + H+ (R02736, EC 1.1.1.363, 1.1.1.49). Catalysed by glucose-6-phosphate 1-dehydrogenase: zwf (VO54_00017). Alternatively: beta-D-Glucose 6-phosphate + NAD+ <=> D-Glucono-1,5-lactone 6-phosphate + NADH + H+ (R10907, EC 1.1.1.363). Catalysed by glucose-6-phosphate 1-dehydrogenase: zwf.
Step 2: D-Glucono-1,5-lactone 6-phosphate => 6-Phospho-D-gluconate. D-Glucono-1,5-lactone 6-phosphate + H2O <=> 6-Phospho-D-gluconate (R02035, EC 3.1.1.31). Catalysed by 6-phosphogluconolactonase: pgl_1 (VO54_00016); 6-phosphogluconolactonase: pgl_2 (VO54_00078), pgl_4 (VO54_01645).
Step 3: 6-Phospho-D-gluconate => D-Ribulose 5-phosphate. 6-Phospho-D-gluconate + NADP+ <=> D-Ribulose 5-phosphate + CO2 + NADPH + H+ (R01528, EC 1.1.1.44). Catalysed by 6-phosphogluconate dehydrogenase: gndA (VO54_00018). Alternatively: 6-Phospho-D-gluconate + NAD+ <=> D-Ribulose 5-phosphate + CO2 + NADH + H+ (R10221, EC 1.1.1.343). Catalysed by 6-phosphogluconate dehydrogenase: gndA.
Step 4: D-Ribulose 5-phosphate <=> D-Xylulose 5-phosphate (R01529, EC 5.1.3.1). Catalysed by ribulose-phosphate 3-epimerase: rpe (VO54_00436).
Step 5: From the product of step 3: D-Ribulose 5-phosphate <=> D-Ribose 5-phosphate. D-Ribose 5-phosphate <=> D-Ribulose 5-phosphate (R01056, EC 5.3.1.6). Catalysed by ribose 5-phosphate isomerase B: rpiB (VO54_02613).
Step 6: D-Ribose 5-phosphate + D-Xylulose 5-phosphate <=> Sedoheptulose 7-phosphate + D-Glyceraldehyde 3-phosphate. Sedoheptulose 7-phosphate + D-Glyceraldehyde 3-phosphate <=> D-Ribose 5-phosphate + D-Xylulose 5-phosphate (R01641, EC 2.2.1.1). Catalysed by transketolase: dxs (VO54_03420), tktB (VO54_03421).
Step 7: Sedoheptulose 7-phosphate + D-Glyceraldehyde 3-phosphate <=> D-Erythrose 4-phosphate + D-Fructose 6-phosphate (R08575, EC 2.2.1.2). Catalysed by transaldolase: tal (VO54_00501).
Step 8: D-Erythrose 4-phosphate + D-Xylulose 5-phosphate <=> D-Fructose 6-phosphate + D-Glyceraldehyde 3-phosphate. D-Fructose 6-phosphate + D-Glyceraldehyde 3-phosphate <=> D-Erythrose 4-phosphate + D-Xylulose 5-phosphate (R01067, EC 2.2.1.1). Catalysed by transketolase: dxs, tktB.
Step 9: D-Fructose 6-phosphate <=> alpha-D-Glucose 6-phosphate. alpha-D-Glucose 6-phosphate <=> D-Fructose 6-phosphate (R13199, EC 5.3.1.9). Catalysed by glucose-6-phosphate isomerase: pgi (VO54_02807).
Step 10: alpha-D-Glucose 6-phosphate <=> beta-D-Glucose 6-phosphate (R02739, EC 5.3.1.9). Catalysed by glucose-6-phosphate isomerase: pgi.

Reaction sequence 2:
Step 1: alpha-D-Glucose => alpha-D-Glucose 6-phosphate. ATP + alpha-D-Glucose <=> ADP + alpha-D-Glucose 6-phosphate (R01786, EC 2.7.1.2). Catalysed by glucokinase: glk (VO54_03777); glucokinase: glkA (VO54_02934).
Step 2: alpha-D-Glucose 6-phosphate <=> D-Fructose 6-phosphate. Reaction R13199 (pgi), as in step 9 of reaction sequence 1.
Step 3: D-Fructose 6-phosphate => D-Fructose 1,6-bisphosphate. ATP + D-Fructose 6-phosphate <=> ADP + D-Fructose 1,6-bisphosphate (R00756, EC 2.7.1.11). Catalysed by 6-phosphofructokinase 1: pfkA (VO54_01948).
Step 4: D-Fructose 1,6-bisphosphate <=> Glycerone phosphate + D-Glyceraldehyde 3-phosphate (R01068, EC 4.1.2.13). Catalysed by fructose-bisphosphate aldolase, class II: fbaA (VO54_02732).
Step 5: Glycerone phosphate <=> D-Glyceraldehyde 3-phosphate. D-Glyceraldehyde 3-phosphate <=> Glycerone phosphate (R01015, EC 5.3.1.1). Catalysed by triosephosphate isomerase (TIM): tpiA (VO54_01349).
Step 6: D-Glyceraldehyde 3-phosphate <=> 3-Phospho-D-glyceroyl phosphate. D-Glyceraldehyde 3-phosphate + Orthophosphate + NAD+ <=> 3-Phospho-D-glyceroyl phosphate + NADH + H+ (R01061, EC 1.2.1.12). Catalysed by glyceraldehyde 3-phosphate dehydrogenase (phosphorylating): gapA (VO54_01949).
Step 7: 3-Phospho-D-glyceroyl phosphate <=> 3-Phospho-D-glycerate. ATP + 3-Phospho-D-glycerate <=> ADP + 3-Phospho-D-glyceroyl phosphate (R01512, EC 2.7.2.3). Catalysed by phosphoglycerate kinase: pgk (VO54_02612).
Step 8: 3-Phospho-D-glycerate <=> 2-Phospho-D-glycerate. 2-Phospho-D-glycerate <=> 3-Phospho-D-glycerate (R01518, EC 5.4.2.12). Catalysed by 2,3-bisphosphoglycerate-independent phosphoglycerate mutase: gpmI_1 (VO54_00345).
Step 9: 2-Phospho-D-glycerate <=> Phosphoenolpyruvate. 2-Phospho-D-glycerate <=> Phosphoenolpyruvate + H2O (R00658, EC 4.2.1.11). Catalysed by enolase 1/2/3: eno (VO54_03011).
Step 10: Phosphoenolpyruvate => Pyruvate. ATP + Pyruvate <=> ADP + Phosphoenolpyruvate (R00200, EC 2.7.1.40). Catalysed by pyruvate kinase: pyk (VO54_02260).

Reaction sequence 3:
Step 1: Acetyl-CoA + Oxaloacetate <=> Citrate. Citrate + CoA <=> Acetyl-CoA + H2O + Oxaloacetate (R00351, EC 2.3.3.1, 2.3.3.5). Catalysed by citrate synthase: gltA2 (VO54_03012); 2-methylcitrate synthase: prpC (VO54_03579).
Step 2: Citrate => Isocitrate. Citrate <=> cis-Aconitate + H2O (R01325, EC 4.2.1.3). Catalysed by aconitate hydratase: acoA_2 (VO54_00899), acn (VO54_02849). Then: Isocitrate <=> cis-Aconitate + H2O (R01900, EC 4.2.1.3). Catalysed by aconitate hydratase: acoA_2, acn. Alternatively: Citrate <=> Isocitrate (R01324, EC 4.2.1.3). Catalysed by aconitate hydratase: acoA_2, acn.
Step 3: Isocitrate => 2-Oxoglutarate. Isocitrate + NADP+ <=> Oxalosuccinate + NADPH + H+ (R01899, EC 1.1.1.42). Catalysed by isocitrate dehydrogenase: icd (VO54_00052). Then: Oxalosuccinate <=> 2-Oxoglutarate + CO2 (R00268, EC 1.1.1.42). Catalysed by isocitrate dehydrogenase: icd. Alternatively: Isocitrate + NADP+ <=> 2-Oxoglutarate + CO2 + NADPH + H+ (R00267, EC 1.1.1.42). Catalysed by isocitrate dehydrogenase: icd.
Step 4: 2-Oxoglutarate + Enzyme N6-(lipoyl)lysine => [Dihydrolipoyllysine-residue succinyltransferase] S-succinyldihydrolipoyllysine. 2-Oxoglutarate + Thiamin diphosphate <=> 3-Carboxy-1-hydroxypropyl-ThPP + CO2 (R00621, EC 1.2.4.2). Catalysed by 2-oxoglutarate dehydrogenase E1 component: sucA (VO54_00769). Then: 3-Carboxy-1-hydroxypropyl-ThPP + Enzyme N6-(lipoyl)lysine <=> [Dihydrolipoyllysine-residue succinyltransferase] S-succinyldihydrolipoyllysine + Thiamin diphosphate (R03316, EC 1.2.4.2). Catalysed by 2-oxoglutarate dehydrogenase E1 component: sucA. Alternatively: 2-Oxoglutarate + Enzyme N6-(lipoyl)lysine <=> [Dihydrolipoyllysine-residue succinyltransferase] S-succinyldihydrolipoyllysine + CO2 (R01700, EC 1.2.4.2). Catalysed by 2-oxoglutarate dehydrogenase E1 component: sucA.
Step 5: [Dihydrolipoyllysine-residue succinyltransferase] S-succinyldihydrolipoyllysine => Succinyl-CoA + Enzyme N6-(dihydrolipoyl)lysine. Succinyl-CoA + Enzyme N6-(dihydrolipoyl)lysine <=> CoA + [Dihydrolipoyllysine-residue succinyltransferase] S-succinyldihydrolipoyllysine (R02570, EC 2.3.1.61). Catalysed by 2-oxoglutarate dehydrogenase E2 component (dihydrolipoamide succinyltransferase): pdhC_1 (VO54_00252), sucB (VO54_00768).
Step 6: Enzyme N6-(dihydrolipoyl)lysine => Enzyme N6-(lipoyl)lysine. Enzyme N6-(dihydrolipoyl)lysine + NAD+ <=> Enzyme N6-(lipoyl)lysine + NADH + H+ (R07618, EC 1.8.1.4). Catalysed by dihydrolipoyl dehydrogenase: VO54_00177, lpd_1 (VO54_00321), lpd_2 (VO54_01751).
Step 7: Succinyl-CoA <=> Succinate. ATP + Succinate + CoA <=> ADP + Orthophosphate + Succinyl-CoA (R00405, EC 6.2.1.5). Catalysed by succinyl-CoA synthetase alpha subunit: sucD (VO54_03798); succinyl-CoA synthetase beta subunit: sucC (VO54_01992).
Step 8: Succinate <=> Fumarate. Quinone + Succinate <=> Hydroquinone + Fumarate (R02164, EC 1.3.5.1). Catalysed by succinate dehydrogenase flavoprotein subunit: frdA_1 (VO54_01775), frdA_2 (VO54_02276); succinate dehydrogenase iron-sulfur subunit: frdB_1 (VO54_01774), frdB_2 (VO54_02275); succinate dehydrogenase cytochrome b subunit: VO54_01776, VO54_02277.
Step 9: Fumarate <=> (S)-Malate. (S)-Malate <=> Fumarate + H2O (R01082, EC 4.2.1.2). Catalysed by fumarate hydratase, class I: fumA (VO54_02784); fumarate hydratase, class II: fumC (VO54_02781).
Step 10: (S)-Malate => Oxaloacetate. (S)-Malate + NAD+ <=> Oxaloacetate + NADH + H+ (R00342, EC 1.1.1.37). Catalysed by malate dehydrogenase: mdh (VO54_01892). Alternatively: (S)-Malate + Quinone <=> Oxaloacetate + Hydroquinone (R00361, EC 1.1.5.4). Catalysed by malate dehydrogenase (quinone): mqo (VO54_01344).

Reaction sequence 4 (genes listed for only part of it):
Step 1: Oxaloacetate + Propanoyl-CoA <=> 2-Methylcitrate. 2-Methylcitrate + CoA <=> Propanoyl-CoA + Oxaloacetate + H2O (R00931, EC 2.3.3.5). Catalysed by 2-methylcitrate synthase: prpC.
Step 2: 2-Methylcitrate => 2-Methyl-trans-aconitate. Reaction R11263. No gene is listed for this step.
Step 3: 2-Methyl-trans-aconitate => (Z)-But-2-ene-1,2,3-tricarboxylate. Reaction R11264. No gene is listed for this step.
* Alternative to steps 2-3: 2-Methylcitrate => (Z)-But-2-ene-1,2,3-tricarboxylate. 2-Methylcitrate <=> (Z)-But-2-ene-1,2,3-tricarboxylate + H2O (R04424, EC 4.2.1.79). Catalysed by 2-methylcitrate dehydratase: prpD (VO54_03580).
Step 4: (Z)-But-2-ene-1,2,3-tricarboxylate <=> (2S,3R)-3-Hydroxybutane-1,2,3-tricarboxylate. (2S,3R)-3-Hydroxybutane-1,2,3-tricarboxylate <=> (Z)-But-2-ene-1,2,3-tricarboxylate + H2O (R04425, EC 4.2.1.99). Catalysed by aconitate hydratase A / 2-methylisocitrate dehydratase: acoA_2, acn.
Step 5: (2S,3R)-3-Hydroxybutane-1,2,3-tricarboxylate <=> Succinate. (2S,3R)-3-Hydroxybutane-1,2,3-tricarboxylate <=> Pyruvate + Succinate (R00409, EC 4.1.3.30). Catalysed by isocitrate/methylisocitrate lyase: aceA (VO54_01955); methylisocitrate lyase: prpB (VO54_03578).
Step 6: Succinate <=> Fumarate. Reaction R02164 (frdA_1, frdA_2, frdB_1, frdB_2, VO54_01776, VO54_02277), as in step 8 of reaction sequence 3.
Step 7: Fumarate <=> (S)-Malate. Reaction R01082 (fumA, fumC), as in step 9 of reaction sequence 3.
Step 8: (S)-Malate => Oxaloacetate. Reaction R00342 (mdh), as in step 10 of reaction sequence 3. Alternatively: Reaction R00361 (mqo), as in step 10 of reaction sequence 3.

Reaction sequence 5:
Step 1: Acetyl-CoA + Oxaloacetate <=> Citrate. Reaction R00351 (gltA2, prpC), as in step 1 of reaction sequence 3.
Step 2: Citrate => cis-Aconitate. Reaction R01325 (acoA_2, acn), as in step 2 of reaction sequence 3.
Step 3: cis-Aconitate => Isocitrate. Reaction R01900 (acoA_2, acn), as in step 2 of reaction sequence 3.
Step 4: Isocitrate => Glyoxylate. Isocitrate <=> Succinate + Glyoxylate (R00479, EC 4.1.3.1). Catalysed by isocitrate/methylisocitrate lyase: aceA.
Step 5: Acetyl-CoA + Glyoxylate <=> (S)-Malate. (S)-Malate + CoA <=> Acetyl-CoA + H2O + Glyoxylate (R00472, EC 2.3.3.9). Catalysed by malate synthase: aceB (VO54_01956).
Step 6: (S)-Malate <=> Oxaloacetate. Reaction R00342 (mdh), as in step 10 of reaction sequence 3.

Reaction sequence 6:
Step 1: Glycine + Lipoylprotein <=> [Protein]-S8-aminomethyldihydrolipoyllysine + CO2 (R03425, EC 1.4.4.2). Catalysed by glycine cleavage system P protein (glycine dehydrogenase): gcvP (VO54_00125).
Step 2: [Protein]-S8-aminomethyldihydrolipoyllysine + Tetrahydrofolate <=> Dihydrolipoylprotein + 5,10-Methylenetetrahydrofolate + Ammonia (R04125, EC 2.1.2.10). Catalysed by glycine cleavage system T protein (aminomethyltransferase): gcvT (VO54_00664).
Step 3: Dihydrolipoylprotein => Lipoylprotein. Dihydrolipoylprotein + NAD+ <=> Lipoylprotein + NADH + H+ (R03815, EC 1.8.1.4). Catalysed by dihydrolipoyl dehydrogenase: VO54_00177, lpd_1, lpd_2.
Step 4: From the substrate of step 2: Glycine + Tetrahydrofolate => Ammonia + 5,10-Methylenetetrahydrofolate. Glycine + Tetrahydrofolate + NAD+ <=> 5,10-Methylenetetrahydrofolate + Ammonia + CO2 + NADH + H+ (R01221, EC 1.4.1.27). Catalysed by glycine cleavage system P protein (glycine dehydrogenase): gcvP; dihydrolipoyl dehydrogenase: VO54_00177, lpd_1, lpd_2; glycine cleavage system T protein (aminomethyltransferase): gcvT; glycine cleavage system H protein: gcvH (VO54_03212).

Reaction sequence 7:
Step 1: L-Serine => O-Acetyl-L-serine. L-Serine + Acetyl-CoA <=> O-Acetyl-L-serine + CoA (R00586, EC 2.3.1.30). Catalysed by serine O-acetyltransferase: cysE_1 (VO54_03304), cysE_2 (VO54_03378).
Step 2: O-Acetyl-L-serine + Hydrogen sulfide => L-Cysteine. O-Acetyl-L-serine + Hydrogen sulfide <=> L-Cysteine + Acetate (R00897, EC 2.5.1.47). Catalysed by cysteine synthase: cysK (VO54_03379).

Reaction sequence 8 (genes listed for only part of it):
Step 1: CO2 + D-Ribulose 1,5-bisphosphate => 3-Phospho-D-glycerate. Reaction R00024. No gene is listed for this step.
Step 2: 3-Phospho-D-glycerate <=> 3-Phospho-D-glyceroyl phosphate. Reaction R01512 (pgk), as in step 7 of reaction sequence 2.
Step 3: 3-Phospho-D-glyceroyl phosphate <=> D-Glyceraldehyde 3-phosphate. Reaction R01061 (gapA), as in step 6 of reaction sequence 2.
Step 4: D-Glyceraldehyde 3-phosphate <=> Glycerone phosphate. Reaction R01015 (tpiA), as in step 5 of reaction sequence 2.
Step 5: D-Glyceraldehyde 3-phosphate + Glycerone phosphate <=> D-Fructose 1,6-bisphosphate. Reaction R01068 (fbaA), as in step 4 of reaction sequence 2.
Step 6: D-Fructose 1,6-bisphosphate => D-Fructose 6-phosphate. D-Fructose 1,6-bisphosphate + H2O <=> D-Fructose 6-phosphate + Orthophosphate (R00762, EC 3.1.3.11). Catalysed by fructose-1,6-bisphosphatase I: fbp (VO54_03507).
Step 7: D-Fructose 6-phosphate + D-Glyceraldehyde 3-phosphate <=> D-Erythrose 4-phosphate + D-Xylulose 5-phosphate. Reaction R01067 (dxs, tktB), as in step 8 of reaction sequence 1.
Step 8: D-Erythrose 4-phosphate + Glycerone phosphate => Sedoheptulose 1,7-bisphosphate. Sedoheptulose 1,7-bisphosphate <=> Glycerone phosphate + D-Erythrose 4-phosphate (R01829, EC 4.1.2.13). Catalysed by fructose-bisphosphate aldolase, class II: fbaA.
Step 9: From the product of step 7: D-Erythrose 4-phosphate + D-Fructose 6-phosphate <=> Sedoheptulose 7-phosphate + D-Glyceraldehyde 3-phosphate. Reaction R08575 (tal), as in step 7 of reaction sequence 1.
Step 10: From the product of step 8: Sedoheptulose 1,7-bisphosphate => Sedoheptulose 7-phosphate. Reaction R01845. No gene is listed for this step.
Step 11: Sedoheptulose 7-phosphate + D-Glyceraldehyde 3-phosphate <=> D-Ribose 5-phosphate + D-Xylulose 5-phosphate. Reaction R01641 (dxs, tktB), as in step 6 of reaction sequence 1.
Step 12: D-Ribose 5-phosphate <=> D-Ribulose 5-phosphate. Reaction R01056 (rpiB), as in step 5 of reaction sequence 1.
Step 13: From the product of step 11: D-Xylulose 5-phosphate <=> D-Ribulose 5-phosphate. Reaction R01529 (rpe), as in step 4 of reaction sequence 1.
Step 14: D-Ribulose 5-phosphate => D-Ribulose 1,5-bisphosphate. Reaction R01523. No gene is listed for this step.

Reaction sequence 9 (genes listed for only part of it):
Step 1: D-Gluconic acid => 2-Dehydro-3-deoxy-D-gluconate. Reaction R01538. No gene is listed for this step.
Step 2: 2-Dehydro-3-deoxy-D-gluconate => 2-Dehydro-3-deoxy-6-phospho-D-gluconate. ATP + 2-Dehydro-3-deoxy-D-gluconate <=> ADP + 2-Dehydro-3-deoxy-6-phospho-D-gluconate (R01541, EC 2.7.1.45). Catalysed by 2-dehydro-3-deoxygluconokinase: kdgK_1 (VO54_01666), kdgK_2 (VO54_02386).
Step 3: 2-Dehydro-3-deoxy-6-phospho-D-gluconate <=> D-Glyceraldehyde 3-phosphate + Pyruvate (R05605, EC 4.1.2.14). Catalysed by 2-dehydro-3-deoxyphosphogluconate aldolase / (4S)-4-hydroxy-2-oxoglutarate aldolase: kdgA_1 (VO54_01665), kdgA_2 (VO54_02387).
Step 4: D-Glyceraldehyde 3-phosphate <=> 3-Phospho-D-glyceroyl phosphate. Reaction R01061 (gapA), as in step 6 of reaction sequence 2.
Step 5: 3-Phospho-D-glyceroyl phosphate <=> 3-Phospho-D-glycerate. Reaction R01512 (pgk), as in step 7 of reaction sequence 2.

Reaction sequence 10 (genes listed for only part of it):
Step 1: 3-Phospho-D-glycerate => 3-Phosphonooxypyruvate. 3-Phospho-D-glycerate + NAD+ <=> 3-Phosphonooxypyruvate + NADH + H+ (R01513, EC 1.1.1.95). Catalysed by D-3-phosphoglycerate dehydrogenase / 2-oxoglutarate reductase: serA_1 (VO54_00326), serA_2 (VO54_00658), serA_3 (VO54_02856).
Step 2: 3-Phosphonooxypyruvate => O-Phospho-L-serine. O-Phospho-L-serine + 2-Oxoglutarate <=> 3-Phosphonooxypyruvate + L-Glutamate (R04173, EC 2.6.1.52). Catalysed by phosphoserine aminotransferase: serC (VO54_00327).
Step 3: O-Phospho-L-serine => L-Serine. Reaction R00582. No gene is listed for this step.

Reaction sequence 11 (genes listed for only part of it):
Step 1: Phosphoenolpyruvate => Oxaloacetate. Orthophosphate + Oxaloacetate <=> H2O + Phosphoenolpyruvate + CO2 (R00345, EC 4.1.1.31). Catalysed by phosphoenolpyruvate carboxylase: ppc (VO54_00728).
Step 2: Oxaloacetate <=> L-Aspartate. Reaction R00355. No gene is listed for this step.
Step 3: L-Aspartate <=> Oxaloacetate. Reaction R00355. No gene is listed for this step.
Step 4: Oxaloacetate => Phosphoenolpyruvate. ATP + Oxaloacetate <=> ADP + Phosphoenolpyruvate + CO2 (R00341, EC 4.1.1.49). Catalysed by phosphoenolpyruvate carboxykinase (ATP): pckA (VO54_02926).

Reaction sequence 12 (genes listed for only part of it):
Step 1: Propanoyl-CoA => (S)-Methylmalonyl-CoA. Reaction R01859. No gene is listed for this step.
Step 2: (S)-Methylmalonyl-CoA => (R)-Methylmalonyl-CoA. (R)-Methylmalonyl-CoA <=> (S)-Methylmalonyl-CoA (R02765, EC 5.1.99.1). Catalysed by methylmalonyl-CoA/ethylmalonyl-CoA epimerase: VO54_03557.
Step 3: (R)-Methylmalonyl-CoA <=> Succinyl-CoA (R00833, EC 5.4.99.2). Catalysed by methylmalonyl-CoA mutase: scpA_1 (VO54_00453), mutB (VO54_02791).

Further reactions:
* Acetyl-CoA => Malonyl-CoA. ATP + Acetyl-CoA + HCO3- <=> ADP + Orthophosphate + Malonyl-CoA (R00742, EC 6.4.1.2). Catalysed by acetyl-CoA carboxylase, biotin carboxylase subunit: accC (VO54_02331); acetyl-CoA carboxylase carboxyl transferase subunit alpha: accA (VO54_02341); acetyl-CoA carboxylase carboxyl transferase subunit beta: accD (VO54_02731); acetyl-CoA carboxylase biotin carboxyl carrier protein: accB (VO54_02330).
* Crotonoyl-CoA <=> (S)-3-Hydroxybutanoyl-CoA. (S)-3-Hydroxybutanoyl-CoA <=> Crotonoyl-CoA + H2O (R03026, EC 4.2.1.150). Catalysed by short-chain-enoyl-CoA hydratase: echA8_1 (VO54_02865), echA8_2 (VO54_03585).
* (S)-3-Hydroxybutanoyl-CoA <=> Acetoacetyl-CoA. (S)-3-Hydroxybutanoyl-CoA + NAD+ <=> Acetoacetyl-CoA + NADH + H+ (R01975, EC 1.1.1.35). Catalysed by 3-hydroxyacyl-CoA dehydrogenase: mmgB_2 (VO54_01782); 3-hydroxyacyl-CoA dehydrogenase: fadN (VO54_00467).
* Acetoacetyl-CoA <=> Acetyl-CoA. 2 Acetyl-CoA <=> CoA + Acetoacetyl-CoA (R00238, EC 2.3.1.9). Catalysed by acetyl-CoA C-acetyltransferase: thlA (VO54_00440), fadI (VO54_01749), VO54_01752.
* (2S)-Ethylmalonyl-CoA <=> (2R)-Ethylmalonyl-CoA (R09979, EC 5.1.99.1). Catalysed by methylmalonyl-CoA/ethylmalonyl-CoA epimerase: VO54_03557.
* Hydrogen peroxide => Oxygen. 2 Hydrogen peroxide <=> Oxygen + 2 H2O (R00009, EC 1.11.1.6). Catalysed by catalase: katB (VO54_01493), cat_2 (VO54_02866).
* Glycine => L-Serine. 5,10-Methylenetetrahydrofolate + Glycine + H2O <=> Tetrahydrofolate + L-Serine (R00945, EC 2.1.2.1). Catalysed by glycine hydroxymethyltransferase: glyA (VO54_03326).
* Acetate => Acetyl-CoA. ATP + Acetate + CoA <=> AMP + Diphosphate + Acetyl-CoA (R00235, EC 6.2.1.1). Catalysed by acetyl-CoA synthetase: acsA_1 (VO54_00649).
* 10-Formyltetrahydrofolate => 5,10-Methenyltetrahydrofolate. 5,10-Methenyltetrahydrofolate + H2O <=> 10-Formyltetrahydrofolate + H+ (R01655, EC 3.5.4.9). Catalysed by methylenetetrahydrofolate dehydrogenase (NADP+) / methenyltetrahydrofolate cyclohydrolase: folD (VO54_02806).
* 5,10-Methenyltetrahydrofolate => 5,10-Methylenetetrahydrofolate. 5,10-Methylenetetrahydrofolate + NADP+ <=> 5,10-Methenyltetrahydrofolate + NADPH (R01220, EC 1.5.1.5). Catalysed by methylenetetrahydrofolate dehydrogenase (NADP+) / methenyltetrahydrofolate cyclohydrolase: folD.
* 5,10-Methylenetetrahydrofolate => 5-Methyltetrahydrofolate. 5-Methyltetrahydrofolate + NAD+ <=> 5,10-Methylenetetrahydrofolate + NADH + H+ (R07168, EC 1.5.1.54). Catalysed by methylenetetrahydrofolate reductase (NADH): metF (VO54_03048).
* 3-Oxopropanoate => Acetyl-CoA. 3-Oxopropanoate + CoA + NAD+ <=> Acetyl-CoA + CO2 + NADH + H+ (R00705, EC 1.2.1.18, 1.2.1.27). Catalysed by malonate-semialdehyde dehydrogenase (acetylating) / methylmalonate-semialdehyde dehydrogenase: mmsA (VO54_03581).
* 3-Oxopropanoate => Acetyl-CoA. 3-Oxopropanoate + CoA + NADP+ <=> Acetyl-CoA + CO2 + NADPH + H+ (R00706, EC 1.2.1.18). Catalysed by malonate-semialdehyde dehydrogenase (acetylating) / methylmalonate-semialdehyde dehydrogenase: mmsA.
* (S)-Malate <=> Pyruvate + CO2. (S)-Malate + NADP+ <=> Pyruvate + CO2 + NADPH + H+ (R00216, EC 1.1.1.40). Catalysed by malate dehydrogenase (oxaloacetate-decarboxylating)(NADP+): maeB (VO54_03210).
* D-Ribose 5-phosphate <=> 5-Phospho-alpha-D-ribose 1-diphosphate. ATP + D-Ribose 5-phosphate <=> AMP + 5-Phospho-alpha-D-ribose 1-diphosphate (R01049, EC 2.7.6.1). Catalysed by ribose-phosphate pyrophosphokinase: prs (VO54_02738).
* Pyruvate => Acetyl-CoA. Pyruvate + CoA + NAD+ <=> Acetyl-CoA + CO2 + NADH + H+ (R00209, EC 1.2.1.104). Catalysed by pyruvate dehydrogenase E1 component subunit alpha: acoA_1 (VO54_00722); pyruvate dehydrogenase E1 component subunit beta: bfmBAB_1 (VO54_02128); dihydrolipoyl dehydrogenase: VO54_00177, lpd_1, lpd_2; pyruvate dehydrogenase E2 component (dihydrolipoyllysine-residue acetyltransferase): pdhC_2 (VO54_00721).
* Crotonoyl-CoA => Butanoyl-CoA. Butanoyl-CoA + NAD+ <=> Crotonoyl-CoA + NADH + H+ (R01171, EC 1.3.1.44). Catalysed by enoyl-[acyl-carrier protein] reductase / trans-2-enoyl-CoA reductase (NAD+): VO54_03636.
* (S)-3-Hydroxybutanoyl-CoA <=> Acetoacetyl-CoA. (S)-3-Hydroxybutanoyl-CoA + NADP+ <=> Acetoacetyl-CoA + NADPH + H+ (R01976, EC 1.1.1.157). Catalysed by 3-hydroxybutyryl-CoA dehydrogenase: mmgB_1 (VO54_01171), mmgB_2, paaH (VO54_03179).
* 2-Oxoglutarate => Succinyl-CoA. 2-Oxoglutarate + CoA + NAD+ <=> Succinyl-CoA + CO2 + NADH + H+ (R08549, EC 1.2.1.105). Catalysed by 2-oxoglutarate dehydrogenase E1 component: sucA; dihydrolipoyl dehydrogenase: VO54_00177, lpd_1, lpd_2; 2-oxoglutarate dehydrogenase E2 component (dihydrolipoamide succinyltransferase): pdhC_1, sucB.
* alpha-D-Glucose 6-phosphate <=> beta-D-Fructose 6-phosphate (R02740, EC 5.3.1.9). Catalysed by glucose-6-phosphate isomerase: pgi.
* L-Serine => Ammonia + Pyruvate. L-Serine <=> Pyruvate + Ammonia (R00220, EC 4.3.1.17, 4.3.1.19). Catalysed by L-serine dehydratase: tdcG (VO54_03782); threonine dehydratase: ilvA (VO54_03218).
* Links beta-D-Glucose and D-Glucono-1,5-lactone. beta-D-Glucose + NAD+ <=> D-Glucono-1,5-lactone + NADH + H+ (R01520, EC 1.1.1.47). Catalysed by glucose 1-dehydrogenase: VO54_03039.
* Links beta-D-Glucose and D-Glucono-1,5-lactone. beta-D-Glucose + NADP+ <=> D-Glucono-1,5-lactone + NADPH + H+ (R01521, EC 1.1.1.47). Catalysed by glucose 1-dehydrogenase: VO54_03039.

This pathway is Carbon metabolism - Elizabethkingia miricola.
KEGG pathway elb01200
Class: Pathway map

Carbon metabolism is the most basic aspect of life. This map presents an overall view of central carbon metabolism, where the number of carbons is shown for each compound denoted by a circle, excluding a cofactor (CoA, CoM, THF, or THMPT) that is replaced by an asterisk. The map contains carbon utilization pathways of glycolysis (map00010), pentose phosphate pathway (map00030), and citrate cycle (map00020), and six known carbon fixation pathways (map00710 and map00720) as well as some pathways of methane metabolism (map00680). The six carbon fixation pathways are: (1) reductive pentose phosphate cycle (Calvin cycle) in plants and cyanobacteria that perform oxygenic photosynthesis, (2) reductive citrate cycle in photosynthetic green sulfur bacteria and some chemolithoautotrophs, (3) 3-hydroxypropionate bi-cycle in photosynthetic green nonsulfur bacteria, two variants of 4-hydroxybutyrate pathways in Crenarchaeota called (4) hydroxypropionate-hydroxybutyrate cycle and (5) dicarboxylate-hydroxybutyrate cycle, and (6) reductive acetyl-CoA pathway in methanogenic bacteria.

Modules complete in this genome:
* Cysteine biosynthesis, serine => cysteine (M00021)
* Citrate cycle, first carbon oxidation, oxaloacetate => 2-oxoglutarate (M00010)
* Citrate cycle, second carbon oxidation, 2-oxoglutarate => oxaloacetate (M00011)
* Glyoxylate cycle (M00012)
* Glycolysis, core module involving three-carbon compounds (M00002)
* Pentose phosphate pathway (Pentose phosphate cycle) (M00004)
* PRPP biosynthesis, ribose-5P => PRPP (M00005)
* Pentose phosphate pathway, oxidative phase, glucose-6P => ribulose-5P (M00006)
* Glycolysis (Embden-Meyerhof pathway), glucose => pyruvate (M00001)
* Pentose phosphate pathway, non-oxidative phase, fructose-6P => ribose-5P (M00007)
* Citrate cycle (TCA cycle, Krebs cycle) (M00009)
* Glycine cleavage system (M00621)
* CAM (Crassulacean acid metabolism), dark (M00168)
* Pyruvate oxidation, pyruvate => acetyl-CoA (M00307)
* Methylcitrate cycle (M00982)
